AGORA2 Enterococcus faecalis B1249: Fatty acid synthesis
Organism: Enterococcus faecalis B1249
109 reactions and 6 genes.

reaction | equation | compartment | EC | gene rule | PMID
3OAS2M3: 2-methylpropionyl-ACPmalonyl-[acyl-carrier-protein] C-acyltransferase (decarboxylating) | 2-methylpropionyl-ACP,isobutyryl-ACP + proton + Malonyl-[acyl-carrier protein] -> 4-methyl-3-oxo-pentanoyl-ACP + acyl carrier protein + Carbon dioxide | cytosol | 2.3.1.41 | SO3_RS19780 and (SO3_RS07030 or SO3_RS19755) | -
3OAR4M5: 4-methyl-3-oxo-pentanoyl-ACPNADP+ oxidoreductase | 4-methyl-3-oxo-pentanoyl-ACP + proton + Nicotinamide adenine dinucleotide phosphate - reduced <-> 4-methyl-3-hydroxy-pentanoyl-ACP + Nicotinamide adenine dinucleotide phosphate | cytosol | 1.1.1.100 | SO3_RS19760 | -
3OAS3M4: 3-methylbutanoyl-ACPmalonyl-[acyl-carrier-protein] C-acyltransferase (decarboxylating) | 3-methylbutanoyl-ACP,isovaleryl-ACP + proton + Malonyl-[acyl-carrier protein] -> 5-methyl-3-oxo-hexanoyl-ACP + acyl carrier protein + Carbon dioxide | cytosol | 2.3.1.41 | SO3_RS19780 and (SO3_RS19755 or SO3_RS07030) | -
3OAR5M6: 5-methyl-3-oxo-hexanoyl-ACPNADP+ oxidoreductase | 5-methyl-3-oxo-hexanoyl-ACP + proton + Nicotinamide adenine dinucleotide phosphate - reduced <-> 5-methyl-3-hydroxy-hexanoyl-ACP + Nicotinamide adenine dinucleotide phosphate | cytosol | 1.1.1.100 | SO3_RS19760 | -
3HAD5M6: 5-methyl-3-hydroxy-hexanoyl-ACP hydro-lyase | 5-methyl-3-hydroxy-hexanoyl-ACP -> 5-methyl-trans-hex-2-enoyl-ACP + Water | cytosol | 4.2.1.59 | - | -
EAR5M6x: 5-methyl-trans-hex-2-enoyl-ACPNAD+ oxidoreductase (A-specific) | 5-methyl-trans-hex-2-enoyl-ACP + proton + Nicotinamide adenine dinucleotide - reduced -> 5-methyl-hexanoyl-ACP + Nicotinamide adenine dinucleotide | cytosol | 1.3.1.9 | SO3_RS07025 | -
3OAS5M6: 5-methyl-hexanoyl-ACPmalonyl-[acyl-carrier-protein] C-acyltransferase (decarboxylating) | 5-methyl-hexanoyl-ACP + proton + Malonyl-[acyl-carrier protein] -> 7-methyl-3-oxo-octanoyl-ACP + acyl carrier protein + Carbon dioxide | cytosol | 2.3.1.41 | (SO3_RS19755 or SO3_RS07030) and SO3_RS19780 | -
3OAR7M8: 7-methyl-3-oxo-octanoyl-ACPNADP+ oxidoreductase | 7-methyl-3-oxo-octanoyl-ACP + proton + Nicotinamide adenine dinucleotide phosphate - reduced <-> 7-methyl-3-hydroxy-octanoyl-ACP + Nicotinamide adenine dinucleotide phosphate | cytosol | 1.1.1.100 | SO3_RS19760 | -
3HAD7M8: 7-methyl-3-hydroxy-octanoyl-ACP hydro-lyase | 7-methyl-3-hydroxy-octanoyl-ACP -> 7-methyl-trans-oct-2-enoyl-ACP + Water | cytosol | 4.2.1.59 | - | -
EAR7M8x: 7-methyl-trans-oct-2-enoyl-ACPNAD+ oxidoreductase (A-specific) | 7-methyl-trans-oct-2-enoyl-ACP + proton + Nicotinamide adenine dinucleotide - reduced -> 7-methyl-octanoyl-ACP + Nicotinamide adenine dinucleotide | cytosol | 1.3.1.9 | SO3_RS07025 | -
3OAS7M8: 7-methyl-octanoyl-ACPmalonyl-[acyl-carrier-protein] C-acyltransferase (decarboxylating) | 7-methyl-octanoyl-ACP + proton + Malonyl-[acyl-carrier protein] -> 9-methyl-3-oxo-decanoyl-ACP + acyl carrier protein + Carbon dioxide | cytosol | 2.3.1.41 | SO3_RS19780 and (SO3_RS19755 or SO3_RS07030) | -
3OAR9M10: 9-methyl-3-oxo-decanoyl-ACPNADP+ oxidoreductase | 9-methyl-3-oxo-decanoyl-ACP + proton + Nicotinamide adenine dinucleotide phosphate - reduced <-> 9-methyl-3-hydroxy-decanoyl-ACP + Nicotinamide adenine dinucleotide phosphate | cytosol | 1.1.1.100 | SO3_RS19760 | -
3HAD9M10: 9-methyl-3-hydroxy-decanoyl-ACP hydro-lyase | 9-methyl-3-hydroxy-decanoyl-ACP -> 9-methyl-trans-dec-2-enoyl-ACP + Water | cytosol | 4.2.1.59 | - | -
EAR9M10x: 9-methyl-trans-dec-2-enoyl-ACPNAD+ oxidoreductase (A-specific) | 9-methyl-trans-dec-2-enoyl-ACP + proton + Nicotinamide adenine dinucleotide - reduced -> 9-methyl-decanoyl-ACP + Nicotinamide adenine dinucleotide | cytosol | 1.3.1.9 | SO3_RS07025 | -
3OAS9M10: 9-methyl-decanoyl-ACPmalonyl-[acyl-carrier-protein] C-acyltransferase (decarboxylating) | 9-methyl-decanoyl-ACP + proton + Malonyl-[acyl-carrier protein] -> 11-methyl-3-oxo-dodecanoyl-ACP + acyl carrier protein + Carbon dioxide | cytosol | 2.3.1.41 | (SO3_RS19755 or SO3_RS07030) and SO3_RS19780 | -
3OAR11M12: 11-methyl-3-oxo-dodecanoyl-ACPNADP+ oxidoreductase | 11-methyl-3-oxo-dodecanoyl-ACP + proton + Nicotinamide adenine dinucleotide phosphate - reduced <-> 11-methyl-3-hydroxy-dodecanoyl-ACP + Nicotinamide adenine dinucleotide phosphate | cytosol | 1.1.1.100 | SO3_RS19760 | -
3HAD11M12: 11-methyl-3-hydroxy-dodecanoyl-ACP hydro-lyase | 11-methyl-3-hydroxy-dodecanoyl-ACP -> 11-methyl-trans-dodec-2-enoyl-ACP + Water | cytosol | 4.2.1.59 | - | -
EAR11M12x: 11-methyl-trans-dodec-2-enoyl-ACPNAD+ oxidoreductase (A-specific) | 11-methyl-trans-dodec-2-enoyl-ACP + proton + Nicotinamide adenine dinucleotide - reduced -> 11-methyl-dodecanoyl-ACP + Nicotinamide adenine dinucleotide | cytosol | 1.3.1.9 | SO3_RS07025 | -
3OAS11M12: 11-methyl-dodecanoyl-ACPmalonyl-[acyl-carrier-protein] C-acyltransferase (decarboxylating) | 11-methyl-dodecanoyl-ACP + proton + Malonyl-[acyl-carrier protein] -> 13-methyl-3-oxo-tetra-decanoyl-ACP + acyl carrier protein + Carbon dioxide | cytosol | 2.3.1.41 | SO3_RS19780 and (SO3_RS19755 or SO3_RS07030) | -
3OAR13M14: 13-methyl-3-oxo-tetra-decanoyl-ACPNADP+ oxidoreductase | 13-methyl-3-oxo-tetra-decanoyl-ACP + proton + Nicotinamide adenine dinucleotide phosphate - reduced <-> 13-methyl-3-hydroxy-tetra-decanoyl-ACP + Nicotinamide adenine dinucleotide phosphate | cytosol | 1.1.1.100 | SO3_RS19760 | -
3HAD13M14: 13-methyl-3-hydroxy-tetra-decanoyl-ACP hydro-lyase | 13-methyl-3-hydroxy-tetra-decanoyl-ACP -> 13-methyl-trans-tetra-dec-2-enoyl-ACP + Water | cytosol | 4.2.1.59 | - | -
EAR13M14x: 13-methyl-trans-tetra-dec-2-enoyl-ACPNAD+ oxidoreductase (A-specific) | 13-methyl-trans-tetra-dec-2-enoyl-ACP + proton + Nicotinamide adenine dinucleotide - reduced -> 13-methyl-tetra-decanoyl-ACP + Nicotinamide adenine dinucleotide | cytosol | 1.3.1.9 | SO3_RS07025 | -
3OAS13M14: 13-methyl-tetra-decanoyl-ACPmalonyl-[acyl-carrier-protein] C-acyltransferase (decarboxylating) | 13-methyl-tetra-decanoyl-ACP + proton + Malonyl-[acyl-carrier protein] -> 15-methyl-3-oxo-hexa-decanoyl-ACP + acyl carrier protein + Carbon dioxide | cytosol | 2.3.1.41 | (SO3_RS19755 or SO3_RS07030) and SO3_RS19780 | -
3OAR15M16: 15-methyl-3-oxo-hexa-decanoyl-ACPNADP+ oxidoreductase | 15-methyl-3-oxo-hexa-decanoyl-ACP + proton + Nicotinamide adenine dinucleotide phosphate - reduced <-> 15-methyl-3-hydroxy-hexa-decanoyl-ACP + Nicotinamide adenine dinucleotide phosphate | cytosol | 1.1.1.100 | SO3_RS19760 | -
3HAD15M16: 15-methyl-3-hydroxy-hexa-decanoyl-ACP hydro-lyase | 15-methyl-3-hydroxy-hexa-decanoyl-ACP -> 15-methyl-trans-hexa-dec-2-enoyl-ACP + Water | cytosol | 4.2.1.59 | - | -
EAR15M16x: 15-methyl-trans-hexa-dec-2-enoyl-ACPNAD+ oxidoreductase (A-specific) | 15-methyl-trans-hexa-dec-2-enoyl-ACP + proton + Nicotinamide adenine dinucleotide - reduced -> 15-methyl-hexa-decanoyl-ACP + Nicotinamide adenine dinucleotide | cytosol | 1.3.1.9 | SO3_RS07025 | -
3OAS4M3O6: 4-methyl-3-oxo-hexanoyl-ACPmalonyl-[acyl-carrier-protein] C-acyltransferase (decarboxylating) | 2-methylbutanoyl-ACP,2-methylbutyryl-ACP + proton + Malonyl-[acyl-carrier protein] -> 4-methyl-3-oxo-hexanoyl-ACP + acyl carrier protein + Carbon dioxide | cytosol | 2.3.1.41 | (SO3_RS19755 or SO3_RS07030) and SO3_RS19780 | -
3OAR4M6: 4-methyl-3-oxo-hexanoyl-ACPNADP+ oxidoreductase | 4-methyl-3-oxo-hexanoyl-ACP + proton + Nicotinamide adenine dinucleotide phosphate - reduced <-> 4-methyl-3-hydroxy-hexanoyl-ACP + Nicotinamide adenine dinucleotide phosphate | cytosol | 1.1.1.100 | SO3_RS19760 | -
3HAD4M6: 4-methyl-3-hydroxy-hexanoyl-ACP hydro-lyase | 4-methyl-3-hydroxy-hexanoyl-ACP -> 4-methyl-trans-hex-2-enoyl-ACP + Water | cytosol | 4.2.1.59 | - | -
EAR4M6x: 4-methyl-trans-hex-2-enoyl-ACPNAD+ oxidoreductase (A-specific) | 4-methyl-trans-hex-2-enoyl-ACP + proton + Nicotinamide adenine dinucleotide - reduced -> 4-methyl-hexanoyl-ACP + Nicotinamide adenine dinucleotide | cytosol | 1.3.1.9 | SO3_RS07025 | -
3OAS4M6: 4-methyl-hexanoyl-ACPmalonyl-[acyl-carrier-protein] C-acyltransferase (decarboxylating) | 4-methyl-hexanoyl-ACP + proton + Malonyl-[acyl-carrier protein] -> 6-methyl-3-oxo-octanoyl-ACP + acyl carrier protein + Carbon dioxide | cytosol | 2.3.1.41 | SO3_RS19780 and (SO3_RS19755 or SO3_RS07030) | -
3OAR6M8: 6-methyl-3-oxo-octanoyl-ACPNADP+ oxidoreductase | 6-methyl-3-oxo-octanoyl-ACP + proton + Nicotinamide adenine dinucleotide phosphate - reduced <-> 6-methyl-3-hydroxy-octanoyl-ACP + Nicotinamide adenine dinucleotide phosphate | cytosol | 1.1.1.100 | SO3_RS19760 | -
3HAD6M8: 6-methyl-3-hydroxy-octanoyl-ACP hydro-lyase | 6-methyl-3-hydroxy-octanoyl-ACP -> 6-methyl-trans-oct-2-enoyl-ACP + Water | cytosol | 4.2.1.59 | - | -
EAR6M8x: 6-methyl-trans-oct-2-enoyl-ACPNAD+ oxidoreductase (A-specific) | 6-methyl-trans-oct-2-enoyl-ACP + proton + Nicotinamide adenine dinucleotide - reduced -> 6-methyl-octanoyl-ACP + Nicotinamide adenine dinucleotide | cytosol | 1.3.1.9 | SO3_RS07025 | -
3OAS6M8: 6-methyl-octanoyl-ACPmalonyl-[acyl-carrier-protein] C-acyltransferase (decarboxylating) | 6-methyl-octanoyl-ACP + proton + Malonyl-[acyl-carrier protein] -> 8-methyl-3-oxo-decanoyl-ACP + acyl carrier protein + Carbon dioxide | cytosol | 2.3.1.41 | SO3_RS19780 and (SO3_RS19755 or SO3_RS07030) | -
3OAR8M10: 8-methyl-3-oxo-decanoyl-ACPNADP+ oxidoreductase | 8-methyl-3-oxo-decanoyl-ACP + proton + Nicotinamide adenine dinucleotide phosphate - reduced <-> 8-methyl-3-hydroxy-decanoyl-ACP + Nicotinamide adenine dinucleotide phosphate | cytosol | 1.1.1.100 | SO3_RS19760 | -
3HAD8M10: 8-methyl-3-hydroxy-decanoyl-ACP hydro-lyase | 8-methyl-3-hydroxy-decanoyl-ACP -> 8-methyl-trans-dec-2-enoyl-ACP + Water | cytosol | 4.2.1.59 | - | -
EAR8M10x: 8-methyl-trans-dec-2-enoyl-ACPNAD+ oxidoreductase (A-specific) | 8-methyl-trans-dec-2-enoyl-ACP + proton + Nicotinamide adenine dinucleotide - reduced -> 8-methyl-decanoyl-ACP + Nicotinamide adenine dinucleotide | cytosol | 1.3.1.9 | SO3_RS07025 | -
3OAS8M10: 8-methyl-decanoyl-ACPmalonyl-[acyl-carrier-protein] C-acyltransferase (decarboxylating) | 8-methyl-decanoyl-ACP + proton + Malonyl-[acyl-carrier protein] -> 10-methyl-3-oxo-dodecanoyl-ACP + acyl carrier protein + Carbon dioxide | cytosol | 2.3.1.41 | SO3_RS19780 and (SO3_RS07030 or SO3_RS19755) | -
3OAR10M12: 10-methyl-3-oxo-dodecanoyl-ACPNADP+ oxidoreductase | 10-methyl-3-oxo-dodecanoyl-ACP + proton + Nicotinamide adenine dinucleotide phosphate - reduced <-> 10-methyl-3-hydroxy-dodecanoyl-ACP + Nicotinamide adenine dinucleotide phosphate | cytosol | 1.1.1.100 | SO3_RS19760 | -
3HAD10M12: 10-methyl-3-hydroxy-dodecanoyl-ACP hydro-lyase | 10-methyl-3-hydroxy-dodecanoyl-ACP -> 10-methyl-trans-dodec-2-enoyl-ACP + Water | cytosol | 4.2.1.59 | - | -
EAR10M12x: 10-methyl-trans-dodec-2-enoyl-ACPNAD+ oxidoreductase (A-specific) | 10-methyl-trans-dodec-2-enoyl-ACP + proton + Nicotinamide adenine dinucleotide - reduced -> 10-methyl-dodecanoyl-ACP + Nicotinamide adenine dinucleotide | cytosol | 1.3.1.9 | SO3_RS07025 | -
3OAS10M12: 10-methyl-dodecanoyl-ACPmalonyl-[acyl-carrier-protein] C-acyltransferase (decarboxylating) | 10-methyl-dodecanoyl-ACP + proton + Malonyl-[acyl-carrier protein] -> 12-methyl-3-oxo-tetra-decanoyl-ACP + acyl carrier protein + Carbon dioxide | cytosol | 2.3.1.41 | SO3_RS19780 and (SO3_RS07030 or SO3_RS19755) | -
3OAR12M14: 12-methyl-3-oxo-tetra-decanoyl-ACPNADP+ oxidoreductase | 12-methyl-3-oxo-tetra-decanoyl-ACP + proton + Nicotinamide adenine dinucleotide phosphate - reduced <-> 12-methyl-3-hydroxy-tetra-decanoyl-ACP + Nicotinamide adenine dinucleotide phosphate | cytosol | 1.1.1.100 | SO3_RS19760 | -
3HAD12M14: 12-methyl-3-hydroxy-tetra-decanoyl-ACP hydro-lyase | 12-methyl-3-hydroxy-tetra-decanoyl-ACP -> 12-methyl-trans-tetra-dec-2-enoyl-ACP + Water | cytosol | 4.2.1.59 | - | -
EAR12M14x: 12-methyl-trans-tetra-dec-2-enoyl-ACPNAD+ oxidoreductase (A-specific) | 12-methyl-trans-tetra-dec-2-enoyl-ACP + proton + Nicotinamide adenine dinucleotide - reduced -> 12-methyl-tetra-decanoyl-ACP + Nicotinamide adenine dinucleotide | cytosol | 1.3.1.9 | SO3_RS07025 | -
3OAS12M14: 12-methyl-tetra-decanoyl-ACPmalonyl-[acyl-carrier-protein] C-acyltransferase (decarboxylating) | 12-methyl-tetra-decanoyl-ACP + proton + Malonyl-[acyl-carrier protein] -> 14-methyl-3-oxo-hexa-decanoyl-ACP + acyl carrier protein + Carbon dioxide | cytosol | 2.3.1.41 | (SO3_RS19755 or SO3_RS07030) and SO3_RS19780 | -
3OAR14M16: 14-methyl-3-oxo-hexa-decanoyl-ACPNADP+ oxidoreductase | 14-methyl-3-oxo-hexa-decanoyl-ACP + proton + Nicotinamide adenine dinucleotide phosphate - reduced <-> 14-methyl-3-hydroxy-hexa-decanoyl-ACP + Nicotinamide adenine dinucleotide phosphate | cytosol | 1.1.1.100 | SO3_RS19760 | -
3HAD14M16: 14-methyl-3-hydroxy-hexa-decanoyl-ACP hydro-lyase | 14-methyl-3-hydroxy-hexa-decanoyl-ACP -> 14-methyl-trans-hexa-dec-2-enoyl-ACP + Water | cytosol | 4.2.1.59 | - | -
EAR14M16x: 14-methyl-trans-hexa-dec-2-enoyl-ACPNAD+ oxidoreductase (A-specific) | 14-methyl-trans-hexa-dec-2-enoyl-ACP + proton + Nicotinamide adenine dinucleotide - reduced -> 14-methyl-hexa-decanoyl-ACP + Nicotinamide adenine dinucleotide | cytosol | 1.3.1.9 | SO3_RS07025 | -
EAR10M11x: 10-methyl-trans-undec-2-enoyl-ACPNAD+ oxidoreductase (A-specific) | 10-methyl-trans-undec-2-enoyl-ACP + proton + Nicotinamide adenine dinucleotide - reduced -> 10-methyl-undecanoyl-ACP + Nicotinamide adenine dinucleotide | cytosol | 1.3.1.9 | SO3_RS07025 | -
3OAS10M11: 10-methyl-undecanoyl-ACPmalonyl-[acyl-carrier-protein] C-acyltransferase (decarboxylating) | 10-methyl-undecanoyl-ACP + proton + Malonyl-[acyl-carrier protein] -> 12-methyl-3-oxo-tridecanoyl-ACP + acyl carrier protein + Carbon dioxide | cytosol | 2.3.1.41 | (SO3_RS07030 or SO3_RS19755) and SO3_RS19780 | -
3OAR12M13: 12-methyl-3-oxo-tridecanoyl-ACPNADP+ oxidoreductase | 12-methyl-3-oxo-tridecanoyl-ACP + proton + Nicotinamide adenine dinucleotide phosphate - reduced <-> 12-methyl-3-hydroxy-tridecanoyl-ACP + Nicotinamide adenine dinucleotide phosphate | cytosol | 1.1.1.100 | SO3_RS19760 | -
EAR12M13x: 12-methyl-trans-tridec-2-enoyl-ACPNAD+ oxidoreductase (A-specific) | 12-methyl-trans-tridec-2-enoyl-ACP + proton + Nicotinamide adenine dinucleotide - reduced -> 12-methyl-tridecanoyl-ACP + Nicotinamide adenine dinucleotide | cytosol | 1.3.1.9 | SO3_RS07025 | -
3OAS12M13: 12-methyl-tridecanoyl-ACPmalonyl-[acyl-carrier-protein] C-acyltransferase (decarboxylating) | 12-methyl-tridecanoyl-ACP + proton + Malonyl-[acyl-carrier protein] -> 14-methyl-3-oxo-pentadecanoyl-ACP + acyl carrier protein + Carbon dioxide | cytosol | 2.3.1.41 | SO3_RS19780 and (SO3_RS07030 or SO3_RS19755) | -
3OAR14M15: 14-methyl-3-oxo-pentadecanoyl-ACPNADP+ oxidoreductase | 14-methyl-3-oxo-pentadecanoyl-ACP + proton + Nicotinamide adenine dinucleotide phosphate - reduced <-> 14-methyl-3-hydroxy-pentadecanoyl-ACP + Nicotinamide adenine dinucleotide phosphate | cytosol | 1.1.1.100 | SO3_RS19760 | -
EAR14M15x: 14-methyl-trans-pentadec-2-enoyl-ACPNAD+ oxidoreductase (A-specific) | 14-methyl-trans-pentadec-2-enoyl-ACP + proton + Nicotinamide adenine dinucleotide - reduced -> 14-methyl-pentadecanoyl-ACP + Nicotinamide adenine dinucleotide | cytosol | 1.3.1.9 | SO3_RS07025 | -
EAR4M5x: 4-methyl-trans-pent-2-enoyl-ACPNAD+ oxidoreductase (A-specific) | 4-methyl-trans-pent-2-enoyl-ACP + proton + Nicotinamide adenine dinucleotide - reduced -> 4-methyl-pentanoyl-ACP + Nicotinamide adenine dinucleotide | cytosol | 1.3.1.9 | SO3_RS07025 | -
3OAS4M5: 4-methyl-pentanoyl-ACPmalonyl-[acyl-carrier-protein] C-acyltransferase (decarboxylating) | 4-methyl-pentanoyl-ACP + proton + Malonyl-[acyl-carrier protein] -> 6-methyl-3-oxo-heptanoyl-ACP + acyl carrier protein + Carbon dioxide | cytosol | 2.3.1.41 | (SO3_RS19755 or SO3_RS07030) and SO3_RS19780 | -
3OAR6M7: 6-methyl-3-oxo-heptanoyl-ACPNADP+ oxidoreductase | 6-methyl-3-oxo-heptanoyl-ACP + proton + Nicotinamide adenine dinucleotide phosphate - reduced <-> 6-methyl-3-hydroxy-heptanoyl-ACP + Nicotinamide adenine dinucleotide phosphate | cytosol | 1.1.1.100 | SO3_RS19760 | -
EAR6M7x: 6-methyl-trans-hept-2-enoyl-ACPNAD+ oxidoreductase (A-specific) | 6-methyl-trans-hept-2-enoyl-ACP + proton + Nicotinamide adenine dinucleotide - reduced -> 6-methyl-heptanoyl-ACP + Nicotinamide adenine dinucleotide | cytosol | 1.3.1.9 | SO3_RS07025 | -
3OAS6M7: 6-methyl-heptanoyl-ACPmalonyl-[acyl-carrier-protein] C-acyltransferase (decarboxylating) | 6-methyl-heptanoyl-ACP + proton + Malonyl-[acyl-carrier protein] -> 8-methyl-3-oxo-nonanoyl-ACP + acyl carrier protein + Carbon dioxide | cytosol | 2.3.1.41 | (SO3_RS19755 or SO3_RS07030) and SO3_RS19780 | -
3OAR8M9: 8-methyl-3-oxo-nonanoyl-ACPNADP+ oxidoreductase | 8-methyl-3-oxo-nonanoyl-ACP + proton + Nicotinamide adenine dinucleotide phosphate - reduced <-> 8-methyl-3-hydroxy-nonanoyl-ACP + Nicotinamide adenine dinucleotide phosphate | cytosol | 1.1.1.100 | SO3_RS19760 | -
EAR8M9x: 8-methyl-trans-non-2-enoyl-ACPNAD+ oxidoreductase (A-specific) | 8-methyl-trans-non-2-enoyl-ACP + proton + Nicotinamide adenine dinucleotide - reduced -> 8-methyl-nonanoyl-ACP + Nicotinamide adenine dinucleotide | cytosol | 1.3.1.9 | SO3_RS07025 | -
3OAS8M9: 8-methyl-nonanoyl-ACPmalonyl-[acyl-carrier-protein] C-acyltransferase (decarboxylating) | 8-methyl-nonanoyl-ACP + proton + Malonyl-[acyl-carrier protein] -> 10-methyl-3-oxo-undecanoyl-ACP + acyl carrier protein + Carbon dioxide | cytosol | 2.3.1.41 | SO3_RS19780 and (SO3_RS19755 or SO3_RS07030) | -
3OAR10M11: 10-methyl-3-oxo-undecanoyl-ACPNADP+ oxidoreductase | 10-methyl-3-oxo-undecanoyl-ACP + proton + Nicotinamide adenine dinucleotide phosphate - reduced <-> 10-methyl-3-hydroxy-undecanoyl-ACP + Nicotinamide adenine dinucleotide phosphate | cytosol | 1.1.1.100 | SO3_RS19760 | -
FACOAL140i: Fatty-Acid- Coenzyme A Ligase (Tetradecanoate) | ATP + Coenzyme A + tetradecanoate (n-C14:0) -> AMP + Diphosphate + Tetradecanoyl-CoA (n-C14:0CoA) | cytosol | 6.2.1.3 | SO3_RS07845 | -
FACOAL160i: C160 Fatty Acid Activation | ATP + Coenzyme A + Hexadecanoate (n-C16:0) -> AMP + Palmitoyl-CoA (n-C16:0CoA) + Diphosphate | cytosol | 6.2.1.3 | SO3_RS07845 | -
FACOAL161: Fatty-Acid- Coenzyme A Ligase (Hexadecenoate) | ATP + Coenzyme A + Hexadecenoate (n-C16:1) <-> AMP + Hexadecenoyl-CoA (n-C16:1CoA) + Diphosphate | cytosol | - | SO3_RS07845 | -
FACOAL180i: C180 Fatty Acid Activation | ATP + Coenzyme A + octadecanoate (n-C18:0) -> AMP + Diphosphate + Stearoyl-CoA (n-C18:0CoA) | cytosol | 6.2.1.3 | SO3_RS07845 | -
FACOAL181i: C181 Fatty Acid Activation | ATP + Coenzyme A + octadecenoate (n-C18:1) -> AMP + Octadecenoyl-CoA (n-C18:1CoA) + Diphosphate | cytosol | 6.2.1.3 | SO3_RS07845 | -
FACOALAI15: fatty-acid--CoA ligase (ANTEISO15) | ATP + Coenzyme A + Fatty acid (Anteiso-C15:0) <-> fa4coa,Anteiso-C15:0 CoA Anteisopentadecanoyl-CoA + AMP + Diphosphate | cytosol | 6.2.1.3 | SO3_RS07845 | -
FACOALAI17: fatty-acid--CoA ligase (ANTEISO17) | ATP + Coenzyme A + Fatty acid (Anteiso-C17:0) <-> fa12coa,Anteiso-C17:0 CoA Anteisoheptadecanoyl-CoA + AMP + Diphosphate | cytosol | 6.2.1.3 | SO3_RS07845 | -
FACOALI14: fatty-acid--CoA ligase (ISO14) | ATP + Coenzyme A + Fatty acid (Iso-C14:0) <-> AMP + fa1coa,Iso-C14:0 CoA Isotetradecanoyl-CoA + Diphosphate | cytosol | 6.2.1.3 | SO3_RS07845 | -
FACOALI15: fatty-acid--CoA ligase (ISO15) | ATP + Coenzyme A + Fatty acid (Iso-C15:0) <-> AMP + fa3coa,Iso-C15:0 CoA Isopentadecanoyl-CoA + Diphosphate | cytosol | 6.2.1.3 | SO3_RS07845 | -
FACOALI16: fatty-acid--CoA ligase (ISO16) | ATP + Coenzyme A + Fatty acid (iso-C16:0) <-> AMP + fa6coa,Iso-C16:0 CoA Isohexadecanoyl-CoA + Diphosphate | cytosol | 6.2.1.3 | SO3_RS07845 | -
FACOALI17: fatty-acid--CoA ligase (ISO17) | ATP + Coenzyme A + Fatty acid (Iso-C17:0) <-> AMP + fa11coa, Iso-C17:0 CoA Isoheptadecanoyl-CoA + Diphosphate | cytosol | 6.2.1.3 | SO3_RS07845 | -
KAS14: beta-ketoacyl-ACP synthase | Acetyl-ACP + proton + Malonyl-[acyl-carrier protein] -> acyl carrier protein + Acetoacetyl-ACP + Carbon dioxide | cytosol | 2.3.1.41 | SO3_RS19780 and (SO3_RS19755 or SO3_RS07030) | -
3OAR40: 3-oxoacyl-[acyl-carrier-protein] reductase (n-C4:0) | Acetoacetyl-ACP + proton + Nicotinamide adenine dinucleotide phosphate - reduced <-> (3R)-3-Hydroxyacyl-[acyl-carrier protein] + Nicotinamide adenine dinucleotide phosphate | cytosol | 1.1.1.100 | SO3_RS19760 | -
3HAD40: 3-hydroxyacyl-[acyl-carrier-protein] dehydratase (n-C4:0) | (3R)-3-Hydroxyacyl-[acyl-carrier protein] -> But-2-enoyl-[acyl-carrier protein] + Water | cytosol | 4.2.1.59 | - | -
EAR40x: enoyl-[acyl-carrier-protein] reductase (NADH) (n-C4:0) | But-2-enoyl-[acyl-carrier protein] + proton + Nicotinamide adenine dinucleotide - reduced -> Butyryl-ACP (n-C4:0ACP) + Nicotinamide adenine dinucleotide | cytosol | 1.3.1.9 | SO3_RS07025 | -
3OAS60: 3-oxoacyl-[acyl-carrier-protein] synthase (n-C6:0) | Butyryl-ACP (n-C4:0ACP) + proton + Malonyl-[acyl-carrier protein] -> 3-Oxohexanoyl-[acyl-carrier protein] + acyl carrier protein + Carbon dioxide | cytosol | 2.3.1.41 | SO3_RS19780 and (SO3_RS07030 or SO3_RS19755) | -
3OAR60: 3-oxoacyl-[acyl-carrier-protein] reductase (n-C6:0) | 3-Oxohexanoyl-[acyl-carrier protein] + proton + Nicotinamide adenine dinucleotide phosphate - reduced <-> (R)-3-Hydroxyhexanoyl-[acyl-carrier protein] + Nicotinamide adenine dinucleotide phosphate | cytosol | 1.1.1.100 | SO3_RS19760 | -
3HAD60: 3-hydroxyacyl-[acyl-carrier-protein] dehydratase (n-C6:0) | (R)-3-Hydroxyhexanoyl-[acyl-carrier protein] -> Water + trans-Hex-2-enoyl-[acyl-carrier protein] | cytosol | 4.2.1.59 | - | -
EAR60x: enoyl-[acyl-carrier-protein] reductase (NADH) (n-C6:0) | proton + Nicotinamide adenine dinucleotide - reduced + trans-Hex-2-enoyl-[acyl-carrier protein] -> Hexanoyl-ACP (n-C6:0ACP) + Nicotinamide adenine dinucleotide | cytosol | 1.3.1.9 | SO3_RS07025 | -
3OAS80: 3-oxoacyl-[acyl-carrier-protein] synthase (n-C8:0) | proton + Hexanoyl-ACP (n-C6:0ACP) + Malonyl-[acyl-carrier protein] -> 3-Oxooctanoyl-[acyl-carrier protein] + acyl carrier protein + Carbon dioxide | cytosol | 2.3.1.41 | (SO3_RS19755 or SO3_RS07030) and SO3_RS19780 | -
3OAR80: 3-oxoacyl-[acyl-carrier-protein] reductase (n-C8:0) | 3-Oxooctanoyl-[acyl-carrier protein] + proton + Nicotinamide adenine dinucleotide phosphate - reduced <-> (R)-3-Hydroxyoctanoyl-[acyl-carrier protein] + Nicotinamide adenine dinucleotide phosphate | cytosol | 1.1.1.100 | SO3_RS19760 | -
3HAD80: 3-hydroxyacyl-[acyl-carrier-protein] dehydratase (n-C8:0) | (R)-3-Hydroxyoctanoyl-[acyl-carrier protein] -> Water + trans-Oct-2-enoyl-[acyl-carrier protein] | cytosol | 4.2.1.59 | - | -
EAR80x: enoyl-[acyl-carrier-protein] reductase (NADH) (n-C8:0) | proton + Nicotinamide adenine dinucleotide - reduced + trans-Oct-2-enoyl-[acyl-carrier protein] -> Nicotinamide adenine dinucleotide + Octanoyl-ACP (n-C8:0ACP) | cytosol | 1.3.1.9 | SO3_RS07025 | -
3OAS100: 3-oxoacyl-[acyl-carrier-protein] synthase (n-C10:0) | proton + Malonyl-[acyl-carrier protein] + Octanoyl-ACP (n-C8:0ACP) -> 3-Oxodecanoyl-[acyl-carrier protein] + acyl carrier protein + Carbon dioxide | cytosol | 2.3.1.41 | SO3_RS19780 and (SO3_RS19755 or SO3_RS07030) | -
3OAR100: 3-oxoacyl-[acyl-carrier-protein] reductase (n-C10:0) | 3-Oxodecanoyl-[acyl-carrier protein] + proton + Nicotinamide adenine dinucleotide phosphate - reduced <-> (R)-3-Hydroxydecanoyl-[acyl-carrier protein] + Nicotinamide adenine dinucleotide phosphate | cytosol | 1.1.1.100 | SO3_RS19760 | -
3HAD100: 3-hydroxyacyl-[acyl-carrier-protein] dehydratase (n-C10:0) | (R)-3-Hydroxydecanoyl-[acyl-carrier protein] -> Water + trans-Dec-2-enoyl-[acyl-carrier protein] | cytosol | 4.2.1.59 | - | -
EAR100x: enoyl-[acyl-carrier-protein] reductase (NADH) (n-C10:0) | proton + Nicotinamide adenine dinucleotide - reduced + trans-Dec-2-enoyl-[acyl-carrier protein] -> Decanoyl-ACP (n-C10:0ACP) + Nicotinamide adenine dinucleotide | cytosol | 1.3.1.9 | SO3_RS07025 | -
3OAS120: 3-oxoacyl-[acyl-carrier-protein] synthase (n-C12:0) | Decanoyl-ACP (n-C10:0ACP) + proton + Malonyl-[acyl-carrier protein] -> 3-Oxododecanoyl-[acyl-carrier protein] + acyl carrier protein + Carbon dioxide | cytosol | 2.3.1.41 | (SO3_RS19755 or SO3_RS07030) and SO3_RS19780 | -
3OAR120: 3-oxoacyl-[acyl-carrier-protein] reductase (n-C12:0) | 3-Oxododecanoyl-[acyl-carrier protein] + proton + Nicotinamide adenine dinucleotide phosphate - reduced <-> (R)-3-Hydroxydodecanoyl-[acyl-carrier protein] + Nicotinamide adenine dinucleotide phosphate | cytosol | 1.1.1.100 | SO3_RS19760 | -
3HAD120: 3-hydroxyacyl-[acyl-carrier-protein] dehydratase (n-C12:0) | (R)-3-Hydroxydodecanoyl-[acyl-carrier protein] -> Water + trans-Dodec-2-enoyl-[acyl-carrier protein] | cytosol | 4.2.1.59 | - | -
EAR120x: enoyl-[acyl-carrier-protein] reductase (NADH) (n-C12:0) | proton + Nicotinamide adenine dinucleotide - reduced + trans-Dodec-2-enoyl-[acyl-carrier protein] -> Dodecanoyl-ACP (n-C12:0ACP) + Nicotinamide adenine dinucleotide | cytosol | 1.3.1.9 | SO3_RS07025 | -
3OAS140: 3-oxoacyl-[acyl-carrier-protein] synthase (n-C14:0) | Dodecanoyl-ACP (n-C12:0ACP) + proton + Malonyl-[acyl-carrier protein] -> 3-Oxotetradecanoyl-[acyl-carrier protein] + acyl carrier protein + Carbon dioxide | cytosol | 2.3.1.41 | SO3_RS19780 and (SO3_RS19755 or SO3_RS07030) | -
3OAR140: 3-oxoacyl-[acyl-carrier-protein] reductase (n-C14:0) | 3-Oxotetradecanoyl-[acyl-carrier protein] + proton + Nicotinamide adenine dinucleotide phosphate - reduced <-> (R)-3-Hydroxytetradecanoyl-[acyl-carrier protein] + Nicotinamide adenine dinucleotide phosphate | cytosol | 1.1.1.100 | SO3_RS19760 | -
3HAD140: 3-hydroxyacyl-[acyl-carrier-protein] dehydratase (n-C14:0) | (R)-3-Hydroxytetradecanoyl-[acyl-carrier protein] -> Water + trans-Tetradec-2-enoyl-[acyl-carrier protein] | cytosol | 4.2.1.59 | - | -
EAR140x: enoyl-[acyl-carrier-protein] reductase (NADH) (n-C14:0) | proton + Nicotinamide adenine dinucleotide - reduced + trans-Tetradec-2-enoyl-[acyl-carrier protein] -> Myristoyl-ACP (n-C14:0ACP) + Nicotinamide adenine dinucleotide | cytosol | 1.3.1.9 | SO3_RS07025 | -
3OAS160: 3-oxoacyl-[acyl-carrier-protein] synthase (n-C16:0) | proton + Malonyl-[acyl-carrier protein] + Myristoyl-ACP (n-C14:0ACP) -> 3-Oxohexadecanoyl-[acyl-carrier protein] + acyl carrier protein + Carbon dioxide | cytosol | 2.3.1.41 | SO3_RS19780 and (SO3_RS19755 or SO3_RS07030) | -
3OAR160: 3-oxoacyl-[acyl-carrier-protein] reductase (n-C16:0) | 3-Oxohexadecanoyl-[acyl-carrier protein] + proton + Nicotinamide adenine dinucleotide phosphate - reduced <-> R-3-hydroxypalmitoyl-[acyl-carrier protein] + Nicotinamide adenine dinucleotide phosphate | cytosol | 1.1.1.100 | SO3_RS19760 | -
3HAD160: 3-hydroxyacyl-[acyl-carrier-protein] dehydratase (n-C16:0) | R-3-hydroxypalmitoyl-[acyl-carrier protein] -> Water + trans-Hexadec-2-enoyl-[acyl-carrier protein] | cytosol | 4.2.1.59 | - | -
EAR160x: enoyl-[acyl-carrier-protein] reductase (NADH) (n-C16:0) | proton + Nicotinamide adenine dinucleotide - reduced + trans-Hexadec-2-enoyl-[acyl-carrier protein] -> Nicotinamide adenine dinucleotide + Palmitoyl-ACP (n-C16:0ACP) | cytosol | 1.3.1.9 | SO3_RS07025 | -
3OAS180: 3-oxoacyl-[acyl-carrier-protein] synthase (n-C18:0) | proton + Malonyl-[acyl-carrier protein] + Palmitoyl-ACP (n-C16:0ACP) -> 3-Oxooctadecanoyl-[acyl-carrier protein] + acyl carrier protein + Carbon dioxide | cytosol | 2.3.1.41 | SO3_RS19780 and (SO3_RS07030 or SO3_RS19755) | -
3OAR180: 3-oxoacyl-[acyl-carrier-protein] reductase (n-C18:0) | 3-Oxooctadecanoyl-[acyl-carrier protein] + proton + Nicotinamide adenine dinucleotide phosphate - reduced <-> (R)-3-Hydroxyoctadecanoyl-[acyl-carrier protein] + Nicotinamide adenine dinucleotide phosphate | cytosol | 1.1.1.100 | SO3_RS19760 | -
3HAD180: 3-hydroxyacyl-[acyl-carrier-protein] dehydratase (n-C18:0) | (R)-3-Hydroxyoctadecanoyl-[acyl-carrier protein] -> Water + trans-octadec-2-enoyl-[acyl-carrier protein] | cytosol | 4.2.1.59 | - | -
EAR180x: enoyl-[acyl-carrier-protein] reductase (NADH) (n-C18:0) | proton + Nicotinamide adenine dinucleotide - reduced + trans-octadec-2-enoyl-[acyl-carrier protein] -> Nicotinamide adenine dinucleotide + Octadecanoyl-ACP (n-C18:0ACP) | cytosol | 1.3.1.9 | SO3_RS07025 | -

Genes: SO3_RS19760, SO3_RS19780, SO3_RS19755, SO3_RS07030, SO3_RS07025, SO3_RS07845